Pathway: Biosynthesis of siderophore group nonribosomal peptides - Rhodopseudomonas palustris CGA009
KEGG pathway rpa01053
Organism: Rhodopseudomonas palustris CGA009 (Prokaryotes > Bacteria > Alphaproteobacteria > Rhodopseudomonas)
Genes are placed on KEGG's reference pathway by orthology. The organism may not use every step.
Class: Metabolism > Metabolism of terpenoids and polyketides

[Reactions]
  Citrate + Spermidine => N-Citryl-spermidine. Spermidine + Citrate + ATP <=> N-Citryl-spermidine + AMP + Diphosphate (R12596, EC 6.3.2.-). Catalysed by spermidine-citrate ligase: TX73_012345.
  N-Citryl-spermidine => N8,N'8-Citryl-bis(spermidine). N-Citryl-spermidine + Spermidine + ATP <=> N8,N'8-Citryl-bis(spermidine) + AMP + Diphosphate (R12598, EC 6.3.2.-). Catalysed by 3,4-dihydroxybenzoyl-citryl-spermidine/N-citryl-spermidine--spermidine ligase: TX73_012340.
  N1-(3,4-Dihydroxybenzoyl)-N8-citryl spermidine => N1-(3,4-Dihydroxybenzoyl)-N8,N'8-citryl-bis(spermidine). N1-(3,4-Dihydroxybenzoyl)-N8-citryl spermidine + Spermidine + ATP <=> N1-(3,4-Dihydroxybenzoyl)-N8,N'8-citryl-bis(spermidine) + AMP + Diphosphate (R12599, EC 6.3.2.-). Catalysed by 3,4-dihydroxybenzoyl-citryl-spermidine/N-citryl-spermidine--spermidine ligase: TX73_012340.

[Other genes on the map]
  TX73_012325: sugar phosphate isomerase/epimerase [K15652; EC 4.2.1.118]
  TX73_012335: AMP-binding protein [K24110; EC 6.2.1.62]
  TX73_012330: DUF6005 family protein [K24112; EC 2.-.-.-]

[Compounds on the reference map, across all species]
Citrate; 2,3-Dihydroxybenzoate; 3,4-Dihydroxybenzoate; Chorismate; Spermidine; Salicylate; Isochorismate; 3-Dehydroshikimate; (2S,3S)-2,3-Dihydro-2,3-dihydroxybenzoate; Enterochelin; Vibriobactin; Pyochelin; Yersiniabactin; Mycobactin S; Corynebactin; Myxochelin A; Myxochelin B; 3,4-Dihydroxybenzoyl-[aryl-carrier protein]; (3,4-Dihydroxybenzoyl)adenylate; N-Citryl-spermidine; N1-(3,4-Dihydroxybenzoyl)-N8-citryl spermidine; N8,N'8-Citryl-bis(spermidine); N1-(3,4-Dihydroxybenzoyl)-N8,N'8-citryl-bis(spermidine); Petrobactin

[Related pathways]
  Phenylalanine, tyrosine and tryptophan biosynthesis
